One subsystem of MAG1 (Sahak212/metabolic_models), a genome-scale metabolic model of an organism or community that the file does not name: 4 reactions and 6 genes.

reaction | equation | compartment | EC | gene rule | PMID
L-Tryptophan:2-oxoglutarate aminotransferase | 2-Oxoglutarate + L-Tryptophan <=> L-Glutamate + Indolepyruvate | cytosol | 2.6.1.1, 2.6.1.57, 2.6.1.27 | gnl_Prokka_MAG1_2_858536_857388 or gnl_Prokka_MAG1_2_1263379_1262255 or gnl_Prokka_MAG1_2_1451300_1450218 or gnl_Prokka_MAG1_2_898472_899629 | -
L-Phenylalanine:2-oxoglutarate aminotransferase | 2-Oxoglutarate + L-Phenylalanine <=> L-Glutamate + Phenylpyruvate | cytosol | 2.6.1.1, 2.6.1.57, 2.6.1.27 | gnl_Prokka_MAG1_2_858536_857388 or gnl_Prokka_MAG1_2_1263379_1262255 or gnl_Prokka_MAG1_2_579815_578625 or gnl_Prokka_MAG1_2_1451300_1450218 or gnl_Prokka_MAG1_2_898472_899629 | -
5-Hydroxy-L-tryptophan:2-oxoglutarate aminotransferase | 2-Oxoglutarate + 5-Hydroxy-L-tryptophan <=> L-Glutamate + 5-Hydroxyindolepyruvate | cytosol | 2.6.1.1, 2.6.1.57, 2.6.1.27 | gnl_Prokka_MAG1_2_858536_857388 or gnl_Prokka_MAG1_2_1263379_1262255 or gnl_Prokka_MAG1_2_1451300_1450218 or gnl_Prokka_MAG1_2_898472_899629 | -
Phenylacetaldehyde:NAD+ oxidoreductase | H2O + NAD + alpha-Tolualdehyde <=> H+ + NADH + PACT | cytosol | 1.2.1.5 | gnl_Prokka_MAG1_2_1930207_1931634 | -

Subsystem: L-phenylalanine degradation II (anaerobic)